Glycerophospholipid metabolism in Escherichia coli SE11 (part 2 of 2)
Subsystem of AGORA 1.03 Escherichia coli SE11, a genome-scale metabolic model of Escherichia coli SE11. It holds 231 reactions and 30 genes.

112. glycerol-3-phosphate dehydrogenase (ubiquinone-8) (G3PD5)
   Glycerol 3-phosphate + Ubiquinone-8 => Dihydroxyacetone phosphate + Ubiquinol-8  (cytosol)
   Genes: (6666666.59080.peg.2694 and 6666666.59080.peg.2693) or 6666666.59080.peg.3913

113. glycerol-3-phosphate dehydrogenase (menaquinone-8) (G3PD6)
   Glycerol 3-phosphate + Menaquinone 8 => Dihydroxyacetone phosphate + Menaquinol 8  (cytosol)
   Genes: (6666666.59080.peg.2694 and 6666666.59080.peg.2693) or 6666666.59080.peg.3913

114. glycerol-3-phosphate dehydrogenase (demethylmenaquinone-8) (G3PD7), EC 1.1.99.5
   2-Demethylmenaquinone 8 + Glycerol 3-phosphate => 2-Demethylmenaquinol 8 + Dihydroxyacetone phosphate  (cytosol)
   Genes: (6666666.59080.peg.2694 and 6666666.59080.peg.2693) or 6666666.59080.peg.3913

115. glycerol 3 phosphate dehydrogenase FAD irreversible (G3PD8i)
   Flavin adenine dinucleotide oxidized + Glycerol 3-phosphate => Dihydroxyacetone phosphate + Flavin adenine dinucleotide reduced  (cytosol)
   Genes: 6666666.59080.peg.2693 or 6666666.59080.peg.3913 or 6666666.59080.peg.2694

116. Phosphatidylglycerol synthase (n-C12:0) (PGSA120), EC 2.7.8.5
   CDP-1,2-didodecanoylglycerol + Glycerol 3-phosphate => CMP + proton + Phosphatidylglycerophosphate (didodecanoyl, n-C12:0)  (cytosol)
   Genes: 6666666.59080.peg.1644 or 6666666.59080.peg.2323

117. phosphatidylglycerol phosphate phosphatase (n-C14:0) (PGPP120), EC 3.1.3.27
   Water + Phosphatidylglycerophosphate (didodecanoyl, n-C12:0) => Phosphatidylglycerol (didodecanoyl, n-C12:0) + hydrogenphosphate  (cytosol)
   Genes: 6666666.59080.peg.1478 or 6666666.59080.peg.575

118. Phospholipase A1 (phosphatidylglycerol, n-C12:0) (PLIPA1G120)
   Water + Phosphatidylglycerol (didodecanoyl, n-C12:0) => 2-Acyl-sn-glycero-3-phosphoglycerol (n-C12:0) + laurate + proton  (cytosol)
   Genes: 6666666.59080.peg.4334

119. Lysophospholipase L2 (2-acylglycerophosphoglycerol, n-C12:0) (LPLIPAL2G120)
   2-Acyl-sn-glycero-3-phosphoglycerol (n-C12:0) + Water => laurate + Glycerophosphoglycerol + proton  (cytosol)
   Genes: 6666666.59080.peg.4338

120. Glycerophosphodiester phosphodiesterase (Glycerophosphoglycerol) (GPDDA4), EC 3.1.4.46
   Glycerophosphoglycerol + Water => Glycerol 3-phosphate + Glycerol + proton  (cytosol)
   Genes: 6666666.59080.peg.2690 or 6666666.59080.peg.3937

121. Phosphatidylglycerol synthase (n-C14:0) (PGSA140)
   CDP-1,2-ditetradecanoylglycerol + Glycerol 3-phosphate => CMP + proton + Phosphatidylglycerophosphate (ditetradecanoyl, n-C14:0)  (cytosol)
   Genes: 6666666.59080.peg.1644 or 6666666.59080.peg.2323

122. phosphatidylglycerol phosphate phosphatase (n-C14:0) (PGPP140)
   Water + Phosphatidylglycerophosphate (ditetradecanoyl, n-C14:0) => Phosphatidylglycerol (ditetradecanoyl, n-C14:0) + hydrogenphosphate  (cytosol)
   Genes: 6666666.59080.peg.1478 or 6666666.59080.peg.575

123. Phospholipase A1 (phosphatidylglycerol, n-C14:0) (PLIPA1G140)
   Water + Phosphatidylglycerol (ditetradecanoyl, n-C14:0) => 2-Acyl-sn-glycero-3-phosphoglycerol (n-C14:0) + proton + tetradecanoate (n-C14:0)  (cytosol)
   Genes: 6666666.59080.peg.4334

124. Lysophospholipase L2 (2-acylglycerophosphoglycerol, n-C14:0) (LPLIPAL2G140)
   2-Acyl-sn-glycero-3-phosphoglycerol (n-C14:0) + Water => Glycerophosphoglycerol + proton + tetradecanoate (n-C14:0)  (cytosol)
   Genes: 6666666.59080.peg.4338

125. Phospholipase A2 (phosphatidylglycerol, n-C14:0) (PLIPA2G140)
   Water + Phosphatidylglycerol (ditetradecanoyl, n-C14:0) => 1-Acyl-sn-glycero-3-phosphoglycerol (n-C14:0) + proton + tetradecanoate (n-C14:0)  (cytosol)
   Genes: 6666666.59080.peg.4334

126. Lysophospholipase L1 (2-acylglycerophosphoglycerol, n-C14:0) (LPLIPAL1G140)
   1-Acyl-sn-glycero-3-phosphoglycerol (n-C14:0) + Water => Glycerophosphoglycerol + proton + tetradecanoate (n-C14:0)  (cytosol)
   Genes: 6666666.59080.peg.4338

127. Phosphatidylglycerol synthase (n-C14:1) (PGSA141)
   CDP-1,2-ditetradec-7-enoylglycerol + Glycerol 3-phosphate => CMP + proton + Phosphatidylglycerophosphate (ditetradec-7-enoyl, n-C14:1)  (cytosol)
   Genes: 6666666.59080.peg.1644 or 6666666.59080.peg.2323

128. phosphatidylglycerol phosphate phosphatase (n-C14:1) (PGPP141)
   Water + Phosphatidylglycerophosphate (ditetradec-7-enoyl, n-C14:1) => Phosphatidylglycerol (ditetradec-7-enoyl, n-C14:1) + hydrogenphosphate  (cytosol)
   Genes: 6666666.59080.peg.1478 or 6666666.59080.peg.575

129. Phospholipase A1 (phosphatidylglycerol, n-C14:1) (PLIPA1G141)
   Water + Phosphatidylglycerol (ditetradec-7-enoyl, n-C14:1) => 2-Acyl-sn-glycero-3-phosphoglycerol (n-C14:1) + proton + tetradecenoate (n-C14:1)  (cytosol)
   Genes: 6666666.59080.peg.4334

130. Lysophospholipase L2 (2-acylglycerophosphoglycerol, n-C14:1) (LPLIPAL2G141)
   2-Acyl-sn-glycero-3-phosphoglycerol (n-C14:1) + Water => Glycerophosphoglycerol + proton + tetradecenoate (n-C14:1)  (cytosol)
   Genes: 6666666.59080.peg.4338

131. Phospholipase A2 (phosphatidylglycerol, n-C14:1) (PLIPA2G141)
   Water + Phosphatidylglycerol (ditetradec-7-enoyl, n-C14:1) => 1-Acyl-sn-glycero-3-phosphoglycerol (n-C14:1) + proton + tetradecenoate (n-C14:1)  (cytosol)
   Genes: 6666666.59080.peg.4334

132. Lysophospholipase L1 (2-acylglycerophosphoglycerol, n-C14:1) (LPLIPAL1G141)
   1-Acyl-sn-glycero-3-phosphoglycerol (n-C14:1) + Water => Glycerophosphoglycerol + proton + tetradecenoate (n-C14:1)  (cytosol)
   Genes: 6666666.59080.peg.4338

133. Phosphatidylglycerol synthase (n-C16:0) (PGSA160), EC 2.7.8.5
   CDP-1,2-dihexadecanoylglycerol + Glycerol 3-phosphate => CMP + proton + Phosphatidylglycerophosphate (dihexadecanoyl, n-C16:0)  (cytosol)
   Genes: 6666666.59080.peg.1644 or 6666666.59080.peg.2323

134. phosphatidylglycerol phosphate phosphatase (n-C16:0) (PGPP160), EC 3.1.3.27
   Water + Phosphatidylglycerophosphate (dihexadecanoyl, n-C16:0) => Phosphatidylglycerol (dihexadecanoyl, n-C16:0) + hydrogenphosphate  (cytosol)
   Genes: 6666666.59080.peg.1478 or 6666666.59080.peg.575

135. Phospholipase A1 (phosphatidylglycerol, n-C16:0) (PLIPA1G160)
   Water + Phosphatidylglycerol (dihexadecanoyl, n-C16:0) => 2-Acyl-sn-glycero-3-phosphoglycerol (n-C16:0) + proton + Hexadecanoate (n-C16:0)  (cytosol)
   Genes: 6666666.59080.peg.4334

136. Lysophospholipase L2 (2-acylglycerophosphoglycerol, n-C16:0) (LPLIPAL2G160)
   2-Acyl-sn-glycero-3-phosphoglycerol (n-C16:0) + Water => Glycerophosphoglycerol + proton + Hexadecanoate (n-C16:0)  (cytosol)
   Genes: 6666666.59080.peg.4338

137. Phospholipase A2 (phosphatidylglycerol, n-C16:0) (PLIPA2G160)
   Water + Phosphatidylglycerol (dihexadecanoyl, n-C16:0) => 1-Acyl-sn-glycero-3-phosphoglycerol (n-C16:0) + proton + Hexadecanoate (n-C16:0)  (cytosol)
   Genes: 6666666.59080.peg.4334

138. Lysophospholipase L1 (2-acylglycerophosphoglycerol, n-C16:0) (LPLIPAL1G160)
   1-Acyl-sn-glycero-3-phosphoglycerol (n-C16:0) + Water => Glycerophosphoglycerol + proton + Hexadecanoate (n-C16:0)  (cytosol)
   Genes: 6666666.59080.peg.4338

139. Phosphatidylglycerol synthase (n-C16:1) (PGSA161), EC 2.7.8.5
   CDP-1,2-dihexadec-9-enoylglycerol + Glycerol 3-phosphate => CMP + proton + Phosphatidylglycerophosphate (dihexadec-9-enoyl, n-C16:1)  (cytosol)
   Genes: 6666666.59080.peg.1644 or 6666666.59080.peg.2323

140. phosphatidylglycerol phosphate phosphatase (n-C16:1) (PGPP161), EC 3.1.3.27
   Water + Phosphatidylglycerophosphate (dihexadec-9-enoyl, n-C16:1) => Phosphatidylglycerol (dihexadec-9-enoyl, n-C16:1) + hydrogenphosphate  (cytosol)
   Genes: 6666666.59080.peg.1478 or 6666666.59080.peg.575

141. Phospholipase A1 (phosphatidylglycerol, n-C16:1) (PLIPA1G161)
   Water + Phosphatidylglycerol (dihexadec-9-enoyl, n-C16:1) => 2-Acyl-sn-glycero-3-phosphoglycerol (n-C16:1) + proton + Hexadecenoate (n-C16:1)  (cytosol)
   Genes: 6666666.59080.peg.4334

142. Lysophospholipase L2 (2-acylglycerophosphoglycerol, n-C16:1) (LPLIPAL2G161)
   2-Acyl-sn-glycero-3-phosphoglycerol (n-C16:1) + Water => Glycerophosphoglycerol + proton + Hexadecenoate (n-C16:1)  (cytosol)
   Genes: 6666666.59080.peg.4338

143. Phospholipase A2 (phosphatidylglycerol, n-C16:1) (PLIPA2G161)
   Water + Phosphatidylglycerol (dihexadec-9-enoyl, n-C16:1) => 1-Acyl-sn-glycero-3-phosphoglycerol (n-C16:1) + proton + Hexadecenoate (n-C16:1)  (cytosol)
   Genes: 6666666.59080.peg.4334

144. Lysophospholipase L1 (2-acylglycerophosphoglycerol, n-C16:1) (LPLIPAL1G161)
   1-Acyl-sn-glycero-3-phosphoglycerol (n-C16:1) + Water => Glycerophosphoglycerol + proton + Hexadecenoate (n-C16:1)  (cytosol)
   Genes: 6666666.59080.peg.4338

145. Phosphatidylglycerol synthase (n-C18:0) (PGSA180), EC 2.7.8.5
   CDP-1,2-dioctadecanoylglycerol + Glycerol 3-phosphate => CMP + proton + Phosphatidylglycerophosphate (dioctadecanoyl, n-C18:0)  (cytosol)
   Genes: 6666666.59080.peg.1644 or 6666666.59080.peg.2323

146. phosphatidylglycerol phosphate phosphatase (n-C18:0) (PGPP180), EC 3.1.3.27
   Water + Phosphatidylglycerophosphate (dioctadecanoyl, n-C18:0) => Phosphatidylglycerol (dioctadecanoyl, n-C18:0) + hydrogenphosphate  (cytosol)
   Genes: 6666666.59080.peg.1478 or 6666666.59080.peg.575

147. Phospholipase A1 (phosphatidylglycerol, n-C18:0) (PLIPA1G180)
   Water + Phosphatidylglycerol (dioctadecanoyl, n-C18:0) => 2-Acyl-sn-glycero-3-phosphoglycerol (n-C18:0) + proton + octadecanoate (n-C18:0)  (cytosol)
   Genes: 6666666.59080.peg.4334

148. Lysophospholipase L2 (2-acylglycerophosphoglycerol, n-C18:0) (LPLIPAL2G180)
   2-Acyl-sn-glycero-3-phosphoglycerol (n-C18:0) + Water => Glycerophosphoglycerol + proton + octadecanoate (n-C18:0)  (cytosol)
   Genes: 6666666.59080.peg.4338

149. Phospholipase A1 (phosphatidylethanolamine, n-C18:0), reversed (PLIPA1E180rev)
   2-Acyl-sn-glycero-3-phosphoethanolamine (n-C18:0) + proton + octadecanoate (n-C18:0) => Water + phosphatidylethanolamine (dioctadecanoyl, n-C18:0)  (cytosol)
   Genes: 6666666.59080.peg.4334

150. Phospholipase A2 (phosphatidylethanolamine, n-C18:0) (PLIPA2E180)
   Water + phosphatidylethanolamine (dioctadecanoyl, n-C18:0) => 1-Acyl-sn-glycero-3-phosphoethanolamine (n-C18:0) + proton + octadecanoate (n-C18:0)  (cytosol)
   Genes: 6666666.59080.peg.4334

151. Lysophospholipase L1 (2-acylglycerophosphoethanolamine, n-C18:0) (LPLIPAL1E180)
   1-Acyl-sn-glycero-3-phosphoethanolamine (n-C18:0) + Water => sn-Glycero-3-phosphoethanolamine + proton + octadecanoate (n-C18:0)  (cytosol)
   Genes: 6666666.59080.peg.4338

152. Glycerophosphodiester phosphodiesterase (Glycerophosphoethanolamine) (GPDDA2), EC 3.1.4.2, 3.1.4.46
   sn-Glycero-3-phosphoethanolamine + Water => Ethanolamine + Glycerol 3-phosphate + proton  (cytosol)
   Genes: 6666666.59080.peg.2690 or 6666666.59080.peg.3937

153. Phosphatidylglycerol synthase (n-C18:1) (PGSA181), EC 2.7.8.5
   CDP-1,2-dioctadec-11-enoylglycerol + Glycerol 3-phosphate => CMP + proton + Phosphatidylglycerophosphate (dioctadec-11-enoyl, n-C18:1)  (cytosol)
   Genes: 6666666.59080.peg.1644 or 6666666.59080.peg.2323

154. phosphatidylglycerol phosphate phosphatase (n-C18:1) (PGPP181), EC 3.1.3.27
   Water + Phosphatidylglycerophosphate (dioctadec-11-enoyl, n-C18:1) => Phosphatidylglycerol (dioctadec-11-enoyl, n-C18:1) + hydrogenphosphate  (cytosol)
   Genes: 6666666.59080.peg.1478 or 6666666.59080.peg.575

155. Phospholipase A1 (phosphatidylglycerol, n-C18:1) (PLIPA1G181)
   Water + Phosphatidylglycerol (dioctadec-11-enoyl, n-C18:1) => 2-Acyl-sn-glycero-3-phosphoglycerol (n-C18:1) + proton + octadecenoate (n-C18:1)  (cytosol)
   Genes: 6666666.59080.peg.4334

156. Lysophospholipase L2 (2-acylglycerophosphoglycerol, n-C18:1) (LPLIPAL2G181)
   2-Acyl-sn-glycero-3-phosphoglycerol (n-C18:1) + Water => Glycerophosphoglycerol + proton + octadecenoate (n-C18:1)  (cytosol)
   Genes: 6666666.59080.peg.4338

157. Phospholipase A2 (phosphatidylglycerol, n-C18:1) (PLIPA2G181)
   Water + Phosphatidylglycerol (dioctadec-11-enoyl, n-C18:1) => 1-Acyl-sn-glycero-3-phosphoglycerol (n-C18:1) + proton + octadecenoate (n-C18:1)  (cytosol)
   Genes: 6666666.59080.peg.4334

158. Lysophospholipase L1 (2-acylglycerophosphoglycerol, n-C18:1) (LPLIPAL1G181)
   1-Acyl-sn-glycero-3-phosphoglycerol (n-C18:1) + Water => Glycerophosphoglycerol + proton + octadecenoate (n-C18:1)  (cytosol)
   Genes: 6666666.59080.peg.4338

159. Phospholipase A2 (phosphatidylglycerol, n-C18:0) (PLIPA2G180)
   Water + Phosphatidylglycerol (dioctadecanoyl, n-C18:0) => 1-Acyl-sn-glycero-3-phosphoglycerol (n-C18:0) + proton + octadecanoate (n-C18:0)  (cytosol)
   Genes: 6666666.59080.peg.4334

160. Lysophospholipase L1 (2-acylglycerophosphoglycerol, n-C18:0) (LPLIPAL1G180)
   1-Acyl-sn-glycero-3-phosphoglycerol (n-C18:0) + Water => Glycerophosphoglycerol + proton + octadecanoate (n-C18:0)  (cytosol)
   Genes: 6666666.59080.peg.4338

161. Phospholipase A2 (phosphatidylglycerol, n-C12:0) (PLIPA2G120)
   Water + Phosphatidylglycerol (didodecanoyl, n-C12:0) => 1-Acyl-sn-glycero-3-phosphoglycerol (n-C12:0) + laurate + proton  (cytosol)
   Genes: 6666666.59080.peg.4334

162. Lysophospholipase L1 (2-acylglycerophosphoglycerol, n-C12:0) (LPLIPAL1G120)
   1-Acyl-sn-glycero-3-phosphoglycerol (n-C12:0) + Water => laurate + Glycerophosphoglycerol + proton  (cytosol)
   Genes: 6666666.59080.peg.4338

163. anteisopentadecanoyl-CDPdiacylglycerol-serine O-phosphatidyltransferase (PSSAAI15)
   CDP-1,2-dianteisopentadecanoylglycerol (12-methyl-tetradecanoyl, anteiso-C15) + L-serine => CMP + proton + Phosphatidylserine (12-methyl-tetradecanoyl, anteiso-C15)  (cytosol)
   Genes: 6666666.59080.peg.3075

164. anteisopentadecanoyl-phosphatidylserine decarboxylase (PSDAI15)
   proton + Phosphatidylserine (12-methyl-tetradecanoyl, anteiso-C15) => carbon dioxide + Phosphatidylethanolamine (12-methyl-tetradecanoyl, anteiso-C15)  (cytosol)
   Genes: 6666666.59080.peg.4699

165. Phospholipase A2 (phosphatidate, n-C18:1) (PLIPA2A181)
   Water + 1,2-dioctadec-11-enoyl-sn-glycerol 3-phosphate => 1-octadec-11-enoyl-sn-glycerol 3-phosphate + proton + octadecenoate (n-C18:1)  (cytosol)
   Genes: 6666666.59080.peg.4334

166. Lysophospholipase L1 (2-acylglycerophosphotidate, n-C18:1) (LPLIPAL1A181)
   1-octadec-11-enoyl-sn-glycerol 3-phosphate + Water => Glycerol 3-phosphate + proton + octadecenoate (n-C18:1)  (cytosol)
   Genes: 6666666.59080.peg.4338

167. Phosphatidylserine syntase (n-C18:1) (PSSA181), EC 2.7.8.8
   CDP-1,2-dioctadec-11-enoylglycerol + L-serine => CMP + proton + phosphatidylserine (dioctadec-11-enoyl, n-C18:1)  (cytosol)
   Genes: 6666666.59080.peg.3075

168. Phosphatidylserine decarboxylase (n-C18:1) (PSD181), EC 4.1.1.65
   proton + phosphatidylserine (dioctadec-11-enoyl, n-C18:1) => carbon dioxide + phosphatidylethanolamine (dioctadec-11-enoyl, n-C18:1)  (cytosol)
   Genes: 6666666.59080.peg.4699

169. Phospholipase A1 (phosphatidylethanolamine, n-C18:1) (PLIPA1E181)
   Water + phosphatidylethanolamine (dioctadec-11-enoyl, n-C18:1) => 2-Acyl-sn-glycero-3-phosphoethanolamine (n-C18:1) + proton + octadecenoate (n-C18:1)  (cytosol)
   Genes: 6666666.59080.peg.4334

170. Lysophospholipase L2 (2-acylglycerophosphoethanolamine, n-C18:1) (LPLIPAL2E181)
   2-Acyl-sn-glycero-3-phosphoethanolamine (n-C18:1) + Water => sn-Glycero-3-phosphoethanolamine + proton + octadecenoate (n-C18:1)  (cytosol)
   Genes: 6666666.59080.peg.4338

171. Phospholipase A2 (phosphatidylethanolamine, n-C18:1) (PLIPA2E181)
   Water + phosphatidylethanolamine (dioctadec-11-enoyl, n-C18:1) => 1-Acyl-sn-glycero-3-phosphoethanolamine (n-C18:1) + proton + octadecenoate (n-C18:1)  (cytosol)
   Genes: 6666666.59080.peg.4334

172. Lysophospholipase L1 (2-acylglycerophosphoethanolamine, n-C18:1) (LPLIPAL1E181)
   1-Acyl-sn-glycero-3-phosphoethanolamine (n-C18:1) + Water => sn-Glycero-3-phosphoethanolamine + proton + octadecenoate (n-C18:1)  (cytosol)
   Genes: 6666666.59080.peg.4338

173. Phospholipase A2 (phosphatidate, n-C18:0) (PLIPA2A180)
   Water + 1,2-dioctadecanoyl-sn-glycerol 3-phosphate => 1-octadecanoyl-sn-glycerol 3-phosphate + proton + octadecanoate (n-C18:0)  (cytosol)
   Genes: 6666666.59080.peg.4334

174. 1-octadecanoyl-sn-glycerol 3-phosphate O-acyltransferase (n-C18:0) (AGPAT180), EC 2.3.1.51
   1-octadecanoyl-sn-glycerol 3-phosphate + Octadecanoyl-ACP (n-C18:0ACP) => acyl carrier protein + 1,2-dioctadecanoyl-sn-glycerol 3-phosphate  (cytosol)
   Genes: 6666666.59080.peg.3520

175. Lysophospholipase L1 (2-acylglycerophosphotidate, n-C18:0) (LPLIPAL1A180)
   1-octadecanoyl-sn-glycerol 3-phosphate + Water => Glycerol 3-phosphate + proton + octadecanoate (n-C18:0)  (cytosol)
   Genes: 6666666.59080.peg.4338

176. Phosphatidylserine syntase (n-C18:0) (PSSA180), EC 2.7.8.8
   CDP-1,2-dioctadecanoylglycerol + L-serine => CMP + proton + phosphatidylserine (dioctadecanoyl, n-C18:0)  (cytosol)
   Genes: 6666666.59080.peg.3075

177. Phosphatidylserine decarboxylase (n-C18:0) (PSD180), EC 4.1.1.65
   proton + phosphatidylserine (dioctadecanoyl, n-C18:0) => carbon dioxide + phosphatidylethanolamine (dioctadecanoyl, n-C18:0)  (cytosol)
   Genes: 6666666.59080.peg.4699

178. Phospholipase A2 (phosphatidate, n-C16:1) (PLIPA2A161)
   Water + 1,2-dihexadec-9-enoyl-sn-glycerol 3-phosphate => 1-hexadec-9-enoyl-sn-glycerol 3-phosphate + proton + Hexadecenoate (n-C16:1)  (cytosol)
   Genes: 6666666.59080.peg.4334

179. Lysophospholipase L1 (2-acylglycerophosphotidate, n-C16:1) (LPLIPAL1A161)
   1-hexadec-9-enoyl-sn-glycerol 3-phosphate + Water => Glycerol 3-phosphate + proton + Hexadecenoate (n-C16:1)  (cytosol)
   Genes: 6666666.59080.peg.4338

180. Phosphatidylserine syntase (n-C16:1) (PSSA161), EC 2.7.8.8
   CDP-1,2-dihexadec-9-enoylglycerol + L-serine => CMP + proton + phosphatidylserine (dihexadec-9-enoyl, n-C16:1)  (cytosol)
   Genes: 6666666.59080.peg.3075

181. Phosphatidylserine decarboxylase (n-C16:1) (PSD161), EC 4.1.1.65
   proton + phosphatidylserine (dihexadec-9-enoyl, n-C16:1) => carbon dioxide + phosphatidylethanolamine (dihexadec-9enoyl, n-C16:1)  (cytosol)
   Genes: 6666666.59080.peg.4699

182. Phospholipase A1 (phosphatidylethanolamine, n-C16:1) (PLIPA1E161)
   Water + phosphatidylethanolamine (dihexadec-9enoyl, n-C16:1) => 2-Acyl-sn-glycero-3-phosphoethanolamine (n-C16:1) + proton + Hexadecenoate (n-C16:1)  (cytosol)
   Genes: 6666666.59080.peg.4334

183. Lysophospholipase L2 (2-acylglycerophosphoethanolamine, n-C16:1) (LPLIPAL2E161)
   2-Acyl-sn-glycero-3-phosphoethanolamine (n-C16:1) + Water => sn-Glycero-3-phosphoethanolamine + proton + Hexadecenoate (n-C16:1)  (cytosol)
   Genes: 6666666.59080.peg.4338

184. Phospholipase A2 (phosphatidylethanolamine, n-C16:1) (PLIPA2E161)
   Water + phosphatidylethanolamine (dihexadec-9enoyl, n-C16:1) => 1-Acyl-sn-glycero-3-phosphoethanolamine (n-C16:1) + proton + Hexadecenoate (n-C16:1)  (cytosol)
   Genes: 6666666.59080.peg.4334

185. Lysophospholipase L1 (2-acylglycerophosphoethanolamine, n-C16:1) (LPLIPAL1E161)
   1-Acyl-sn-glycero-3-phosphoethanolamine (n-C16:1) + Water => sn-Glycero-3-phosphoethanolamine + proton + Hexadecenoate (n-C16:1)  (cytosol)
   Genes: 6666666.59080.peg.4338

186. Phospholipase A2 (phosphatidate, n-C16:0) (PLIPA2A160)
   Water + 1,2-dihexadecanoyl-sn-glycerol 3-phosphate => 1-hexadecanoyl-sn-glycerol 3-phosphate + proton + Hexadecanoate (n-C16:0)  (cytosol)
   Genes: 6666666.59080.peg.4334

187. 1-hexadecanoyl-sn-glycerol 3-phosphate O-acyltransferase (n-C16:0) (AGPAT160), EC 2.3.1.51
   1-hexadecanoyl-sn-glycerol 3-phosphate + Palmitoyl-ACP (n-C16:0ACP) => acyl carrier protein + 1,2-dihexadecanoyl-sn-glycerol 3-phosphate  (cytosol)
   Genes: 6666666.59080.peg.3520

188. Lysophospholipase L1 (2-acylglycerophosphotidate, n-C16:0) (LPLIPAL1A160)
   1-hexadecanoyl-sn-glycerol 3-phosphate + Water => Glycerol 3-phosphate + proton + Hexadecanoate (n-C16:0)  (cytosol)
   Genes: 6666666.59080.peg.4338

189. Phosphatidylserine syntase (n-C16:0) (PSSA160), EC 2.7.8.8
   CDP-1,2-dihexadecanoylglycerol + L-serine => CMP + proton + phosphatidylserine (dihexadecanoyl, n-C16:0)  (cytosol)
   Genes: 6666666.59080.peg.3075

190. Phosphatidylserine decarboxylase (n-C16:0) (PSD160), EC 4.1.1.65
   proton + phosphatidylserine (dihexadecanoyl, n-C16:0) => carbon dioxide + phosphatidylethanolamine (dihexadecanoyl, n-C16:0)  (cytosol)
   Genes: 6666666.59080.peg.4699

191. Phospholipase A1 (phosphatidylethanolamine, n-C16:0) (PLIPA1E160), EC 3.1.1.32
   Water + phosphatidylethanolamine (dihexadecanoyl, n-C16:0) => 2-Acyl-sn-glycero-3-phosphoethanolamine (n-C16:0) + proton + Hexadecanoate (n-C16:0)  (cytosol)
   Genes: 6666666.59080.peg.4334

192. Lysophospholipase L2 (2-acylglycerophosphoethanolamine, n-C16:0) (LPLIPAL2E160), EC 3.1.1.5
   2-Acyl-sn-glycero-3-phosphoethanolamine (n-C16:0) + Water => sn-Glycero-3-phosphoethanolamine + proton + Hexadecanoate (n-C16:0)  (cytosol)
   Genes: 6666666.59080.peg.4338

193. Phospholipase A2 (phosphatidylethanolamine, n-C16:0) (PLIPA2E160)
   Water + phosphatidylethanolamine (dihexadecanoyl, n-C16:0) => 1-Acyl-sn-glycero-3-phosphoethanolamine (n-C16:0) + proton + Hexadecanoate (n-C16:0)  (cytosol)
   Genes: 6666666.59080.peg.4334

194. Lysophospholipase L1 (2-acylglycerophosphoethanolamine, n-C16:0) (LPLIPAL1E160)
   1-Acyl-sn-glycero-3-phosphoethanolamine (n-C16:0) + Water => sn-Glycero-3-phosphoethanolamine + proton + Hexadecanoate (n-C16:0)  (cytosol)
   Genes: 6666666.59080.peg.4338

195. Phospholipase A2 (phosphatidate, n-C14:1) (PLIPA2A141)
   Water + 1,2-ditetradec-7-enoyl-sn-glycerol 3-phosphate => 1-tetradec-7-enoyl-sn-glycerol 3-phosphate + proton + tetradecenoate (n-C14:1)  (cytosol)
   Genes: 6666666.59080.peg.4334

196. Lysophospholipase L1 (2-acylglycerophosphotidate, n-C14:1) (LPLIPAL1A141)
   1-tetradec-7-enoyl-sn-glycerol 3-phosphate + Water => Glycerol 3-phosphate + proton + tetradecenoate (n-C14:1)  (cytosol)
   Genes: 6666666.59080.peg.4338

197. Phosphatidylserine syntase (n-C14:1) (PSSA141)
   CDP-1,2-ditetradec-7-enoylglycerol + L-serine => CMP + proton + phosphatidylserine (ditetradec-7-enoyl, n-C14:1)  (cytosol)
   Genes: 6666666.59080.peg.3075

198. Phosphatidylserine decarboxylase (n-C14:1) (PSD141)
   proton + phosphatidylserine (ditetradec-7-enoyl, n-C14:1) => carbon dioxide + phosphatidylethanolamine (ditetradec-7-enoyl, n-C14:1)  (cytosol)
   Genes: 6666666.59080.peg.4699

199. Phospholipase A1 (phosphatidylethanolamine, n-C14:1) (PLIPA1E141)
   Water + phosphatidylethanolamine (ditetradec-7-enoyl, n-C14:1) => 2-Acyl-sn-glycero-3-phosphoethanolamine (n-C14:1) + proton + tetradecenoate (n-C14:1)  (cytosol)
   Genes: 6666666.59080.peg.4334

200. Lysophospholipase L2 (2-acylglycerophosphoethanolamine, n-C14:1) (LPLIPAL2E141)
   2-Acyl-sn-glycero-3-phosphoethanolamine (n-C14:1) + Water => sn-Glycero-3-phosphoethanolamine + proton + tetradecenoate (n-C14:1)  (cytosol)
   Genes: 6666666.59080.peg.4338

201. Phospholipase A2 (phosphatidylethanolamine, n-C14:1) (PLIPA2E141)
   Water + phosphatidylethanolamine (ditetradec-7-enoyl, n-C14:1) => 1-Acyl-sn-glycero-3-phosphoethanolamine (n-C14:1) + proton + tetradecenoate (n-C14:1)  (cytosol)
   Genes: 6666666.59080.peg.4334

202. Lysophospholipase L1 (2-acylglycerophosphoethanolamine, n-C14:1) (LPLIPAL1E141)
   1-Acyl-sn-glycero-3-phosphoethanolamine (n-C14:1) + Water => sn-Glycero-3-phosphoethanolamine + proton + tetradecenoate (n-C14:1)  (cytosol)
   Genes: 6666666.59080.peg.4338

203. Phospholipase A2 (phosphatidate, n-C12:0) (PLIPA2A120)
   Water + 1,2-didodecanoyl-sn-glycerol 3-phosphate => 1-acyl-sn-glycerol 3-phosphate(2-) + laurate + proton  (cytosol)
   Genes: 6666666.59080.peg.4334

204. Lysophospholipase L1 (2-acylglycerophosphotidate, n-C12:0) (LPLIPAL1A120)
   1-acyl-sn-glycerol 3-phosphate(2-) + Water => laurate + Glycerol 3-phosphate + proton  (cytosol)
   Genes: 6666666.59080.peg.4338

205. Phosphatidylserine syntase (n-C12:0) (PSSA120), EC 2.7.8.8
   CDP-1,2-didodecanoylglycerol + L-serine => CMP + proton + phosphatidylserine (didodecanoyl, n-C12:0)  (cytosol)
   Genes: 6666666.59080.peg.3075

206. Phosphatidylserine decarboxylase (n-C12:0) (PSD120), EC 4.1.1.65
   proton + phosphatidylserine (didodecanoyl, n-C12:0) => carbon dioxide + phosphatidylethanolamine (didodecanoyl, n-C12:0)  (cytosol)
   Genes: 6666666.59080.peg.4699

207. Phospholipase A1 (phosphatidylethanolamine, n-C12:0) (PLIPA1E120)
   Water + phosphatidylethanolamine (didodecanoyl, n-C12:0) => 2-Acyl-sn-glycero-3-phosphoethanolamine (n-C12:0) + laurate + proton  (cytosol)
   Genes: 6666666.59080.peg.4334

208. Lysophospholipase L2 (2-acylglycerophosphoethanolamine, n-C12:0) (LPLIPAL2E120)
   2-Acyl-sn-glycero-3-phosphoethanolamine (n-C12:0) + Water => laurate + sn-Glycero-3-phosphoethanolamine + proton  (cytosol)
   Genes: 6666666.59080.peg.4338

209. Phospholipase A2 (phosphatidylethanolamine, n-C12:0) (PLIPA2E120)
   Water + phosphatidylethanolamine (didodecanoyl, n-C12:0) => 1-Acyl-sn-glycero-3-phosphoethanolamine (n-C12:0) + laurate + proton  (cytosol)
   Genes: 6666666.59080.peg.4334

210. Lysophospholipase L1 (2-acylglycerophosphoethanolamine, n-C12:0) (LPLIPAL1E120)
   1-Acyl-sn-glycero-3-phosphoethanolamine (n-C12:0) + Water => laurate + sn-Glycero-3-phosphoethanolamine + proton  (cytosol)
   Genes: 6666666.59080.peg.4338

211. Phosphatidylserine syntase (n-C14:0) (PSSA140)
   CDP-1,2-ditetradecanoylglycerol + L-serine => CMP + proton + phosphatidylserine (ditetradecanoyl, n-C14:0)  (cytosol)
   Genes: 6666666.59080.peg.3075

212. Phosphatidylserine decarboxylase (n-C14:0) (PSD140)
   proton + phosphatidylserine (ditetradecanoyl, n-C14:0) => carbon dioxide + phosphatidylethanolamine (ditetradecanoyl, n-C14:0)  (cytosol)
   Genes: 6666666.59080.peg.4699

213. Phospholipase A1 (phosphatidylethanolamine, n-C14:0) (PLIPA1E140)
   Water + phosphatidylethanolamine (ditetradecanoyl, n-C14:0) => 2-Acyl-sn-glycero-3-phosphoethanolamine (n-C14:0) + proton + tetradecanoate (n-C14:0)  (cytosol)
   Genes: 6666666.59080.peg.4334

214. Lysophospholipase L2 (2-acylglycerophosphoethanolamine, n-C14:0) (LPLIPAL2E140)
   2-Acyl-sn-glycero-3-phosphoethanolamine (n-C14:0) + Water => sn-Glycero-3-phosphoethanolamine + proton + tetradecanoate (n-C14:0)  (cytosol)
   Genes: 6666666.59080.peg.4338

215. Phospholipase A2 (phosphatidylethanolamine, n-C14:0) (PLIPA2E140)
   Water + phosphatidylethanolamine (ditetradecanoyl, n-C14:0) => 1-Acyl-sn-glycero-3-phosphoethanolamine (n-C14:0) + proton + tetradecanoate (n-C14:0)  (cytosol)
   Genes: 6666666.59080.peg.4334

216. Lysophospholipase L1 (2-acylglycerophosphoethanolamine, n-C14:0) (LPLIPAL1E140)
   1-Acyl-sn-glycero-3-phosphoethanolamine (n-C14:0) + Water => sn-Glycero-3-phosphoethanolamine + proton + tetradecanoate (n-C14:0)  (cytosol)
   Genes: 6666666.59080.peg.4338

217. diacylglycerol kinase (n-C12:0) (DAGK120)
   1,2-Diacyl-sn-glycerol (didodecanoyl, n-C12:0) + ATP => ADP + proton + 1,2-didodecanoyl-sn-glycerol 3-phosphate  (cytosol)
   Genes: 6666666.59080.peg.4568

218. diacylglycerol kinase (n-C14:0) (DAGK140)
   1,2-Diacyl-sn-glycerol (ditetradecanoyl, n-C14:0) + ATP => ADP + proton + 1,2-ditetradecanoyl-sn-glycerol 3-phosphate  (cytosol)
   Genes: 6666666.59080.peg.4568

219. diacylglycerol kinase (n-C14:1) (DAGK141)
   1,2-Diacyl-sn-glycerol (ditetradec-7-enoyl, n-C14:1) + ATP => ADP + proton + 1,2-ditetradec-7-enoyl-sn-glycerol 3-phosphate  (cytosol)
   Genes: 6666666.59080.peg.4568

220. diacylglycerol kinase (n-C16:0) (DAGK160), EC 2.7.1.107
   1,2-Diacyl-sn-glycerol (dihexadecanoyl, n-C16:0) + ATP => ADP + proton + 1,2-dihexadecanoyl-sn-glycerol 3-phosphate  (cytosol)
   Genes: 6666666.59080.peg.4568

221. diacylglycerol kinase (n-C16:1) (DAGK161)
   1,2-Diacyl-sn-glycerol (dihexadec-9-enoyl, n-C16:1) + ATP => ADP + proton + 1,2-dihexadec-9-enoyl-sn-glycerol 3-phosphate  (cytosol)
   Genes: 6666666.59080.peg.4568

222. diacylglycerol kinase (n-C18:0) (DAGK180)
   1,2-Diacyl-sn-glycerol (dioctadecanoyl, n-C18:0) + ATP => ADP + proton + 1,2-dioctadecanoyl-sn-glycerol 3-phosphate  (cytosol)
   Genes: 6666666.59080.peg.4568

223. diacylglycerol kinase (n-C18:1) (DAGK181)
   1,2-Diacyl-sn-glycerol (dioctadec-11-enoyl, n-C18:1) + ATP => ADP + proton + 1,2-dioctadec-11-enoyl-sn-glycerol 3-phosphate  (cytosol)
   Genes: 6666666.59080.peg.4568

224. Glycerophosphodiester Phosphodiesterase (Glycerophosphocholine) (GPDDA1), EC 3.1.4.2, 3.1.4.46
   sn-Glycero-3-phosphocholine + Water => Choline + Glycerol 3-phosphate + proton  (cytosol)
   Genes: 6666666.59080.peg.2690 or 6666666.59080.peg.3937

225. anteisoheptadecanoyl-Diacylglycerol kinase (IAHDGK)
   1,2-Dianteisoheptadecanoyl-sn-glycerol + ATP => ADP + proton + 1,2-dianteisoheptadecanoyl-sn-glycerol 3-phosphate (14-methyl-hexadecanoyl, anteiso-C17)  (cytosol)
   Genes: 6666666.59080.peg.4568

226. anteisopentadecanoyl-Diacylglycerol kinase (IAPDGK)
   1,2-Dianteisopentadecanoyl-sn-glycerol + ATP => ADP + proton + 1,2-dianteisopentadecanoyl-sn-glycerol 3-phosphate (12-methyl-tetradecanoyl, anteiso-C15)  (cytosol)
   Genes: 6666666.59080.peg.4568

227. isoheptadecanoyl-Diacylglycerol kinase (IHDGK)
   1,2-Diisoheptadecanoyl-sn-glycerol + ATP => ADP + proton + 1,2-diisoheptadecanoyl-sn-glycerol 3-phosphate (15-methyl-hexadecanoyl, iso-C17)  (cytosol)
   Genes: 6666666.59080.peg.4568

228. isohexadecanoyl-Diacylglycerol kinase (IHXDGK)
   1,2-Diisohexadecanoyl-sn-glycerol + ATP => ADP + proton + 1,2-diisohexadecanoyl-sn-glycerol 3-phosphate (14-methyl-pentadecanoyl, iso-C16)  (cytosol)
   Genes: 6666666.59080.peg.4568

229. isopentadecanoyl-Diacylglycerol kinase (IPDGK)
   1,2-Diisopentadecanoyl-sn-glycerol + ATP => ADP + proton + 1,2-diisopentadecanoyl-sn-glycerol 3-phosphate (13-methyl-tetradecanoyl, iso-C15)  (cytosol)
   Genes: 6666666.59080.peg.4568

230. isotetradecanoyl-Diacylglycerol kinase (ITDGK)
   1,2-Diisotetradecanoyl-sn-glycerol + ATP => ADP + proton + 1,2-diisotetradecanoyl-sn-glycerol 3-phosphate (12-methyl-tridecanoyl, iso-C14)  (cytosol)
   Genes: 6666666.59080.peg.4568

231. Lysophospholipase L2 (2-acylglycerophosphoethanolamine, n-C18:0) (LPLIPAL2E180), EC 3.1.1.5
   2-Acyl-sn-glycero-3-phosphoethanolamine (n-C18:0) + Water => sn-Glycero-3-phosphoethanolamine + proton + octadecanoate (n-C18:0)  (cytosol)
   Genes: 6666666.59080.peg.4338